modelSCE_PH20 (edkerk/pcSecYeastSpecies): Reactions with no subsystem (part 108 of 132)
Organism: Saccharomyces cerevisiae S288C
21264 reactions and 874 genes.

reaction | equation | compartment | EC | gene rule | PMID
r_YMR220W_peptide_translation | 1810 H2O + 905 ATP + 905 GTP + 33 Ala-tRNA(Ala) + 22 Arg-tRNA(Arg) + 17 Asn-tRNA(Asn) + 36 Asp-tRNA(Asp) + 6 Cys-tRNA(Cys) + 15 Gln-tRNA(Gln) + 25 Glu-tRNA(Glu) + 30 Gly-tRNA(Gly) + 15 His-tRNA(His) + 25 Ile-tRNA(Ile) + 38 Leu-tRNA(Leu) + 31 Lys-tRNA(Lys) + 7 Met-tRNA(Met) + 19 Phe-tRNA(Phe) + 17 Pro-tRNA(Pro) + 38 Ser-tRNA(Ser) + 23 Thr-tRNA(Thr) + 6 Trp-tRNA(Trp) + 17 Tyr-tRNA(Tyr) + 32 Val-tRNA(Val) -> 1810 H+ + 1810 phosphate + 905 ADP + 905 GDP + 33 tRNA(Ala) + 22 tRNA(Arg) + 17 tRNA(Asn) + 36 tRNA(Asp) + 6 tRNA(Cys) + 15 tRNA(Gln) + 25 tRNA(Glu) + 30 tRNA(Gly) + 15 tRNA(His) + 25 tRNA(Ile) + 38 tRNA(Leu) + 31 tRNA(Lys) + 7 tRNA(Met) + 19 tRNA(Phe) + 17 tRNA(Pro) + 38 tRNA(Ser) + 23 tRNA(Thr) + 6 tRNA(Trp) + 17 tRNA(Tyr) + 32 tRNA(Val) + YMR220W_peptide | cytoplasm | - | - | -
r_YMR226C_peptide_translation | 1074 H2O + 537 ATP + 537 GTP + 31 Ala-tRNA(Ala) + 12 Arg-tRNA(Arg) + 14 Asn-tRNA(Asn) + 17 Asp-tRNA(Asp) + Cys-tRNA(Cys) + 12 Gln-tRNA(Gln) + 16 Glu-tRNA(Glu) + 16 Gly-tRNA(Gly) + 3 His-tRNA(His) + 25 Ile-tRNA(Ile) + 24 Leu-tRNA(Leu) + 20 Lys-tRNA(Lys) + 4 Met-tRNA(Met) + 10 Phe-tRNA(Phe) + 9 Pro-tRNA(Pro) + 12 Ser-tRNA(Ser) + 19 Thr-tRNA(Thr) + 6 Tyr-tRNA(Tyr) + 17 Val-tRNA(Val) -> 1074 H+ + 1074 phosphate + 537 ADP + 537 GDP + 31 tRNA(Ala) + 12 tRNA(Arg) + 14 tRNA(Asn) + 17 tRNA(Asp) + tRNA(Cys) + 12 tRNA(Gln) + 16 tRNA(Glu) + 16 tRNA(Gly) + 3 tRNA(His) + 25 tRNA(Ile) + 24 tRNA(Leu) + 20 tRNA(Lys) + 4 tRNA(Met) + 10 tRNA(Phe) + 9 tRNA(Pro) + 12 tRNA(Ser) + 19 tRNA(Thr) + 6 tRNA(Tyr) + 17 tRNA(Val) + YMR226C_peptide | cytoplasm | - | - | -
r_YMR241W_peptide_translation | 1262 H2O + 631 ATP + 631 GTP + 23 Ala-tRNA(Ala) + 14 Arg-tRNA(Arg) + 18 Asn-tRNA(Asn) + 5 Asp-tRNA(Asp) + 3 Cys-tRNA(Cys) + 9 Gln-tRNA(Gln) + 16 Glu-tRNA(Glu) + 36 Gly-tRNA(Gly) + 3 His-tRNA(His) + 19 Ile-tRNA(Ile) + 24 Leu-tRNA(Leu) + 25 Lys-tRNA(Lys) + 10 Met-tRNA(Met) + 14 Phe-tRNA(Phe) + 11 Pro-tRNA(Pro) + 21 Ser-tRNA(Ser) + 24 Thr-tRNA(Thr) + 7 Trp-tRNA(Trp) + 8 Tyr-tRNA(Tyr) + 25 Val-tRNA(Val) -> 1262 H+ + 1262 phosphate + 631 ADP + 631 GDP + 23 tRNA(Ala) + 14 tRNA(Arg) + 18 tRNA(Asn) + 5 tRNA(Asp) + 3 tRNA(Cys) + 9 tRNA(Gln) + 16 tRNA(Glu) + 36 tRNA(Gly) + 3 tRNA(His) + 19 tRNA(Ile) + 24 tRNA(Leu) + 25 tRNA(Lys) + 10 tRNA(Met) + 14 tRNA(Phe) + 11 tRNA(Pro) + 21 tRNA(Ser) + 24 tRNA(Thr) + 7 tRNA(Trp) + 8 tRNA(Tyr) + 25 tRNA(Val) + YMR241W_peptide | cytoplasm | - | - | -
r_YMR243C_peptide_translation | 1774 H2O + 887 ATP + 887 GTP + 36 Ala-tRNA(Ala) + 18 Arg-tRNA(Arg) + 22 Asn-tRNA(Asn) + 26 Asp-tRNA(Asp) + 5 Cys-tRNA(Cys) + 13 Gln-tRNA(Gln) + 19 Glu-tRNA(Glu) + 27 Gly-tRNA(Gly) + 25 His-tRNA(His) + 45 Ile-tRNA(Ile) + 45 Leu-tRNA(Leu) + 12 Lys-tRNA(Lys) + 7 Met-tRNA(Met) + 16 Phe-tRNA(Phe) + 17 Pro-tRNA(Pro) + 51 Ser-tRNA(Ser) + 17 Thr-tRNA(Thr) + 5 Trp-tRNA(Trp) + 9 Tyr-tRNA(Tyr) + 28 Val-tRNA(Val) -> 1774 H+ + 1774 phosphate + 887 ADP + 887 GDP + 36 tRNA(Ala) + 18 tRNA(Arg) + 22 tRNA(Asn) + 26 tRNA(Asp) + 5 tRNA(Cys) + 13 tRNA(Gln) + 19 tRNA(Glu) + 27 tRNA(Gly) + 25 tRNA(His) + 45 tRNA(Ile) + 45 tRNA(Leu) + 12 tRNA(Lys) + 7 tRNA(Met) + 16 tRNA(Phe) + 17 tRNA(Pro) + 51 tRNA(Ser) + 17 tRNA(Thr) + 5 tRNA(Trp) + 9 tRNA(Tyr) + 28 tRNA(Val) + YMR243C_peptide | cytoplasm | - | - | -
r_YMR246W_peptide_translation | 2782 H2O + 1391 ATP + 1391 GTP + 47 Ala-tRNA(Ala) + 23 Arg-tRNA(Arg) + 32 Asn-tRNA(Asn) + 35 Asp-tRNA(Asp) + 12 Cys-tRNA(Cys) + 14 Gln-tRNA(Gln) + 53 Glu-tRNA(Glu) + 57 Gly-tRNA(Gly) + 14 His-tRNA(His) + 59 Ile-tRNA(Ile) + 58 Leu-tRNA(Leu) + 58 Lys-tRNA(Lys) + 15 Met-tRNA(Met) + 26 Phe-tRNA(Phe) + 32 Pro-tRNA(Pro) + 30 Ser-tRNA(Ser) + 44 Thr-tRNA(Thr) + 11 Trp-tRNA(Trp) + 25 Tyr-tRNA(Tyr) + 50 Val-tRNA(Val) -> 2782 H+ + 2782 phosphate + 1391 ADP + 1391 GDP + 47 tRNA(Ala) + 23 tRNA(Arg) + 32 tRNA(Asn) + 35 tRNA(Asp) + 12 tRNA(Cys) + 14 tRNA(Gln) + 53 tRNA(Glu) + 57 tRNA(Gly) + 14 tRNA(His) + 59 tRNA(Ile) + 58 tRNA(Leu) + 58 tRNA(Lys) + 15 tRNA(Met) + 26 tRNA(Phe) + 32 tRNA(Pro) + 30 tRNA(Ser) + 44 tRNA(Thr) + 11 tRNA(Trp) + 25 tRNA(Tyr) + 50 tRNA(Val) + YMR246W_peptide | cytoplasm | - | - | -
r_YMR250W_peptide_translation | 2346 H2O + 1173 ATP + 1173 GTP + 34 Ala-tRNA(Ala) + 23 Arg-tRNA(Arg) + 29 Asn-tRNA(Asn) + 29 Asp-tRNA(Asp) + 8 Cys-tRNA(Cys) + 22 Gln-tRNA(Gln) + 44 Glu-tRNA(Glu) + 38 Gly-tRNA(Gly) + 25 His-tRNA(His) + 30 Ile-tRNA(Ile) + 60 Leu-tRNA(Leu) + 39 Lys-tRNA(Lys) + 15 Met-tRNA(Met) + 26 Phe-tRNA(Phe) + 29 Pro-tRNA(Pro) + 48 Ser-tRNA(Ser) + 28 Thr-tRNA(Thr) + 9 Trp-tRNA(Trp) + 17 Tyr-tRNA(Tyr) + 33 Val-tRNA(Val) -> 2346 H+ + 2346 phosphate + 1173 ADP + 1173 GDP + 34 tRNA(Ala) + 23 tRNA(Arg) + 29 tRNA(Asn) + 29 tRNA(Asp) + 8 tRNA(Cys) + 22 tRNA(Gln) + 44 tRNA(Glu) + 38 tRNA(Gly) + 25 tRNA(His) + 30 tRNA(Ile) + 60 tRNA(Leu) + 39 tRNA(Lys) + 15 tRNA(Met) + 26 tRNA(Phe) + 29 tRNA(Pro) + 48 tRNA(Ser) + 28 tRNA(Thr) + 9 tRNA(Trp) + 17 tRNA(Tyr) + 33 tRNA(Val) + YMR250W_peptide | cytoplasm | - | - | -
r_YMR251W_peptide_translation | 1470 H2O + 735 ATP + 735 GTP + 23 Ala-tRNA(Ala) + 24 Arg-tRNA(Arg) + 20 Asn-tRNA(Asn) + 25 Asp-tRNA(Asp) + 5 Cys-tRNA(Cys) + 8 Gln-tRNA(Gln) + 23 Glu-tRNA(Glu) + 20 Gly-tRNA(Gly) + 11 His-tRNA(His) + 25 Ile-tRNA(Ile) + 28 Leu-tRNA(Leu) + 24 Lys-tRNA(Lys) + 3 Met-tRNA(Met) + 17 Phe-tRNA(Phe) + 20 Pro-tRNA(Pro) + 19 Ser-tRNA(Ser) + 23 Thr-tRNA(Thr) + 9 Trp-tRNA(Trp) + 20 Tyr-tRNA(Tyr) + 20 Val-tRNA(Val) -> 1470 H+ + 1470 phosphate + 735 ADP + 735 GDP + 23 tRNA(Ala) + 24 tRNA(Arg) + 20 tRNA(Asn) + 25 tRNA(Asp) + 5 tRNA(Cys) + 8 tRNA(Gln) + 23 tRNA(Glu) + 20 tRNA(Gly) + 11 tRNA(His) + 25 tRNA(Ile) + 28 tRNA(Leu) + 24 tRNA(Lys) + 3 tRNA(Met) + 17 tRNA(Phe) + 20 tRNA(Pro) + 19 tRNA(Ser) + 23 tRNA(Thr) + 9 tRNA(Trp) + 20 tRNA(Tyr) + 20 tRNA(Val) + YMR251W_peptide | cytoplasm | - | - | -
r_YMR256C_peptide_translation | 246 H2O + 123 ATP + 123 GTP + 8 Ala-tRNA(Ala) + 3 Arg-tRNA(Arg) + 2 Asn-tRNA(Asn) + 3 Gln-tRNA(Gln) + Gly-tRNA(Gly) + His-tRNA(His) + 6 Ile-tRNA(Ile) + 6 Leu-tRNA(Leu) + 6 Lys-tRNA(Lys) + 2 Met-tRNA(Met) + 3 Phe-tRNA(Phe) + 5 Pro-tRNA(Pro) + 3 Ser-tRNA(Ser) + 2 Thr-tRNA(Thr) + 2 Trp-tRNA(Trp) + 4 Tyr-tRNA(Tyr) + 4 Val-tRNA(Val) -> 246 H+ + 246 phosphate + 123 ADP + 123 GDP + 8 tRNA(Ala) + 3 tRNA(Arg) + 2 tRNA(Asn) + 3 tRNA(Gln) + tRNA(Gly) + tRNA(His) + 6 tRNA(Ile) + 6 tRNA(Leu) + 6 tRNA(Lys) + 2 tRNA(Met) + 3 tRNA(Phe) + 5 tRNA(Pro) + 3 tRNA(Ser) + 2 tRNA(Thr) + 2 tRNA(Trp) + 4 tRNA(Tyr) + 4 tRNA(Val) + YMR256C_peptide | cytoplasm | - | - | -
r_YMR261C_peptide_translation | 4222 H2O + 2111 ATP + 2111 GTP + 66 Ala-tRNA(Ala) + 43 Arg-tRNA(Arg) + 68 Asn-tRNA(Asn) + 57 Asp-tRNA(Asp) + 13 Cys-tRNA(Cys) + 40 Gln-tRNA(Gln) + 71 Glu-tRNA(Glu) + 40 Gly-tRNA(Gly) + 29 His-tRNA(His) + 68 Ile-tRNA(Ile) + 81 Leu-tRNA(Leu) + 67 Lys-tRNA(Lys) + 21 Met-tRNA(Met) + 50 Phe-tRNA(Phe) + 46 Pro-tRNA(Pro) + 122 Ser-tRNA(Ser) + 45 Thr-tRNA(Thr) + 13 Trp-tRNA(Trp) + 36 Tyr-tRNA(Tyr) + 79 Val-tRNA(Val) -> 4222 H+ + 4222 phosphate + 2111 ADP + 2111 GDP + 66 tRNA(Ala) + 43 tRNA(Arg) + 68 tRNA(Asn) + 57 tRNA(Asp) + 13 tRNA(Cys) + 40 tRNA(Gln) + 71 tRNA(Glu) + 40 tRNA(Gly) + 29 tRNA(His) + 68 tRNA(Ile) + 81 tRNA(Leu) + 67 tRNA(Lys) + 21 tRNA(Met) + 50 tRNA(Phe) + 46 tRNA(Pro) + 122 tRNA(Ser) + 45 tRNA(Thr) + 13 tRNA(Trp) + 36 tRNA(Tyr) + 79 tRNA(Val) + YMR261C_peptide | cytoplasm | - | - | -
r_YMR267W_peptide_translation | 1246 H2O + 623 ATP + 623 GTP + 8 Ala-tRNA(Ala) + 11 Arg-tRNA(Arg) + 22 Asn-tRNA(Asn) + 19 Asp-tRNA(Asp) + 4 Cys-tRNA(Cys) + 12 Gln-tRNA(Gln) + 21 Glu-tRNA(Glu) + 19 Gly-tRNA(Gly) + 8 His-tRNA(His) + 23 Ile-tRNA(Ile) + 30 Leu-tRNA(Leu) + 29 Lys-tRNA(Lys) + 5 Met-tRNA(Met) + 12 Phe-tRNA(Phe) + 16 Pro-tRNA(Pro) + 19 Ser-tRNA(Ser) + 17 Thr-tRNA(Thr) + 6 Trp-tRNA(Trp) + 11 Tyr-tRNA(Tyr) + 19 Val-tRNA(Val) -> 1246 H+ + 1246 phosphate + 623 ADP + 623 GDP + 8 tRNA(Ala) + 11 tRNA(Arg) + 22 tRNA(Asn) + 19 tRNA(Asp) + 4 tRNA(Cys) + 12 tRNA(Gln) + 21 tRNA(Glu) + 19 tRNA(Gly) + 8 tRNA(His) + 23 tRNA(Ile) + 30 tRNA(Leu) + 29 tRNA(Lys) + 5 tRNA(Met) + 12 tRNA(Phe) + 16 tRNA(Pro) + 19 tRNA(Ser) + 17 tRNA(Thr) + 6 tRNA(Trp) + 11 tRNA(Tyr) + 19 tRNA(Val) + YMR267W_peptide | cytoplasm | - | - | -
r_YMR271C_peptide_translation | 914 H2O + 457 ATP + 457 GTP + 21 Ala-tRNA(Ala) + 10 Arg-tRNA(Arg) + 9 Asn-tRNA(Asn) + 7 Asp-tRNA(Asp) + 3 Cys-tRNA(Cys) + 11 Gln-tRNA(Gln) + 15 Glu-tRNA(Glu) + 18 Gly-tRNA(Gly) + 2 His-tRNA(His) + 20 Ile-tRNA(Ile) + 20 Leu-tRNA(Leu) + 15 Lys-tRNA(Lys) + 4 Met-tRNA(Met) + 12 Phe-tRNA(Phe) + 6 Pro-tRNA(Pro) + 19 Ser-tRNA(Ser) + 11 Thr-tRNA(Thr) + 8 Tyr-tRNA(Tyr) + 17 Val-tRNA(Val) -> 914 H+ + 914 phosphate + 457 ADP + 457 GDP + 21 tRNA(Ala) + 10 tRNA(Arg) + 9 tRNA(Asn) + 7 tRNA(Asp) + 3 tRNA(Cys) + 11 tRNA(Gln) + 15 tRNA(Glu) + 18 tRNA(Gly) + 2 tRNA(His) + 20 tRNA(Ile) + 20 tRNA(Leu) + 15 tRNA(Lys) + 4 tRNA(Met) + 12 tRNA(Phe) + 6 tRNA(Pro) + 19 tRNA(Ser) + 11 tRNA(Thr) + 8 tRNA(Tyr) + 17 tRNA(Val) + YMR271C_peptide | cytoplasm | - | - | -
r_YMR272C_peptide_translation | 1542 H2O + 771 ATP + 771 GTP + 22 Ala-tRNA(Ala) + 10 Arg-tRNA(Arg) + 13 Asn-tRNA(Asn) + 24 Asp-tRNA(Asp) + 7 Cys-tRNA(Cys) + 7 Gln-tRNA(Gln) + 23 Glu-tRNA(Glu) + 20 Gly-tRNA(Gly) + 21 His-tRNA(His) + 12 Ile-tRNA(Ile) + 46 Leu-tRNA(Leu) + 27 Lys-tRNA(Lys) + 10 Met-tRNA(Met) + 29 Phe-tRNA(Phe) + 18 Pro-tRNA(Pro) + 18 Ser-tRNA(Ser) + 21 Thr-tRNA(Thr) + 9 Trp-tRNA(Trp) + 24 Tyr-tRNA(Tyr) + 24 Val-tRNA(Val) -> 1542 H+ + 1542 phosphate + 771 ADP + 771 GDP + 22 tRNA(Ala) + 10 tRNA(Arg) + 13 tRNA(Asn) + 24 tRNA(Asp) + 7 tRNA(Cys) + 7 tRNA(Gln) + 23 tRNA(Glu) + 20 tRNA(Gly) + 21 tRNA(His) + 12 tRNA(Ile) + 46 tRNA(Leu) + 27 tRNA(Lys) + 10 tRNA(Met) + 29 tRNA(Phe) + 18 tRNA(Pro) + 18 tRNA(Ser) + 21 tRNA(Thr) + 9 tRNA(Trp) + 24 tRNA(Tyr) + 24 tRNA(Val) + YMR272C_peptide | cytoplasm | - | - | -
r_YMR278W_peptide_translation | 2494 H2O + 1247 ATP + 1247 GTP + 38 Ala-tRNA(Ala) + 21 Arg-tRNA(Arg) + 32 Asn-tRNA(Asn) + 38 Asp-tRNA(Asp) + 6 Cys-tRNA(Cys) + 22 Gln-tRNA(Gln) + 43 Glu-tRNA(Glu) + 36 Gly-tRNA(Gly) + 19 His-tRNA(His) + 35 Ile-tRNA(Ile) + 50 Leu-tRNA(Leu) + 47 Lys-tRNA(Lys) + 18 Met-tRNA(Met) + 35 Phe-tRNA(Phe) + 35 Pro-tRNA(Pro) + 35 Ser-tRNA(Ser) + 30 Thr-tRNA(Thr) + 10 Trp-tRNA(Trp) + 28 Tyr-tRNA(Tyr) + 45 Val-tRNA(Val) -> 2494 H+ + 2494 phosphate + 1247 ADP + 1247 GDP + 38 tRNA(Ala) + 21 tRNA(Arg) + 32 tRNA(Asn) + 38 tRNA(Asp) + 6 tRNA(Cys) + 22 tRNA(Gln) + 43 tRNA(Glu) + 36 tRNA(Gly) + 19 tRNA(His) + 35 tRNA(Ile) + 50 tRNA(Leu) + 47 tRNA(Lys) + 18 tRNA(Met) + 35 tRNA(Phe) + 35 tRNA(Pro) + 35 tRNA(Ser) + 30 tRNA(Thr) + 10 tRNA(Trp) + 28 tRNA(Tyr) + 45 tRNA(Val) + YMR278W_peptide | cytoplasm | - | - | -
r_YMR281W_peptide_translation | 1222 H2O + 611 ATP + 611 GTP + 18 Ala-tRNA(Ala) + 13 Arg-tRNA(Arg) + 22 Asn-tRNA(Asn) + 15 Asp-tRNA(Asp) + 2 Cys-tRNA(Cys) + 11 Gln-tRNA(Gln) + 13 Glu-tRNA(Glu) + 7 Gly-tRNA(Gly) + 10 His-tRNA(His) + 28 Ile-tRNA(Ile) + 29 Leu-tRNA(Leu) + 20 Lys-tRNA(Lys) + 8 Met-tRNA(Met) + 17 Phe-tRNA(Phe) + 12 Pro-tRNA(Pro) + 22 Ser-tRNA(Ser) + 14 Thr-tRNA(Thr) + 5 Trp-tRNA(Trp) + 17 Tyr-tRNA(Tyr) + 22 Val-tRNA(Val) -> 1222 H+ + 1222 phosphate + 611 ADP + 611 GDP + 18 tRNA(Ala) + 13 tRNA(Arg) + 22 tRNA(Asn) + 15 tRNA(Asp) + 2 tRNA(Cys) + 11 tRNA(Gln) + 13 tRNA(Glu) + 7 tRNA(Gly) + 10 tRNA(His) + 28 tRNA(Ile) + 29 tRNA(Leu) + 20 tRNA(Lys) + 8 tRNA(Met) + 17 tRNA(Phe) + 12 tRNA(Pro) + 22 tRNA(Ser) + 14 tRNA(Thr) + 5 tRNA(Trp) + 17 tRNA(Tyr) + 22 tRNA(Val) + YMR281W_peptide | cytoplasm | - | - | -
r_YMR289W_peptide_translation | 1502 H2O + 751 ATP + 751 GTP + 14 Ala-tRNA(Ala) + 22 Arg-tRNA(Arg) + 21 Asn-tRNA(Asn) + 24 Asp-tRNA(Asp) + 8 Cys-tRNA(Cys) + 13 Gln-tRNA(Gln) + 26 Glu-tRNA(Glu) + 22 Gly-tRNA(Gly) + 5 His-tRNA(His) + 28 Ile-tRNA(Ile) + 37 Leu-tRNA(Leu) + 22 Lys-tRNA(Lys) + 14 Met-tRNA(Met) + 14 Phe-tRNA(Phe) + 12 Pro-tRNA(Pro) + 29 Ser-tRNA(Ser) + 23 Thr-tRNA(Thr) + 3 Trp-tRNA(Trp) + 15 Tyr-tRNA(Tyr) + 23 Val-tRNA(Val) -> 1502 H+ + 1502 phosphate + 751 ADP + 751 GDP + 14 tRNA(Ala) + 22 tRNA(Arg) + 21 tRNA(Asn) + 24 tRNA(Asp) + 8 tRNA(Cys) + 13 tRNA(Gln) + 26 tRNA(Glu) + 22 tRNA(Gly) + 5 tRNA(His) + 28 tRNA(Ile) + 37 tRNA(Leu) + 22 tRNA(Lys) + 14 tRNA(Met) + 14 tRNA(Phe) + 12 tRNA(Pro) + 29 tRNA(Ser) + 23 tRNA(Thr) + 3 tRNA(Trp) + 15 tRNA(Tyr) + 23 tRNA(Val) + YMR289W_peptide | cytoplasm | - | - | -
r_YMR293C_peptide_translation | 1862 H2O + 931 ATP + 931 GTP + 20 Ala-tRNA(Ala) + 19 Arg-tRNA(Arg) + 23 Asn-tRNA(Asn) + 26 Asp-tRNA(Asp) + 6 Cys-tRNA(Cys) + 5 Gln-tRNA(Gln) + 24 Glu-tRNA(Glu) + 37 Gly-tRNA(Gly) + 7 His-tRNA(His) + 34 Ile-tRNA(Ile) + 50 Leu-tRNA(Leu) + 37 Lys-tRNA(Lys) + 8 Met-tRNA(Met) + 22 Phe-tRNA(Phe) + 27 Pro-tRNA(Pro) + 49 Ser-tRNA(Ser) + 23 Thr-tRNA(Thr) + 17 Tyr-tRNA(Tyr) + 31 Val-tRNA(Val) -> 1862 H+ + 1862 phosphate + 931 ADP + 931 GDP + 20 tRNA(Ala) + 19 tRNA(Arg) + 23 tRNA(Asn) + 26 tRNA(Asp) + 6 tRNA(Cys) + 5 tRNA(Gln) + 24 tRNA(Glu) + 37 tRNA(Gly) + 7 tRNA(His) + 34 tRNA(Ile) + 50 tRNA(Leu) + 37 tRNA(Lys) + 8 tRNA(Met) + 22 tRNA(Phe) + 27 tRNA(Pro) + 49 tRNA(Ser) + 23 tRNA(Thr) + 17 tRNA(Tyr) + 31 tRNA(Val) + YMR293C_peptide | cytoplasm | - | - | -
r_YMR296C_peptide_translation | 2238 H2O + 1119 ATP + 1119 GTP + 36 Ala-tRNA(Ala) + 14 Arg-tRNA(Arg) + 29 Asn-tRNA(Asn) + 24 Asp-tRNA(Asp) + 12 Cys-tRNA(Cys) + 30 Gln-tRNA(Gln) + 33 Glu-tRNA(Glu) + 26 Gly-tRNA(Gly) + 12 His-tRNA(His) + 34 Ile-tRNA(Ile) + 58 Leu-tRNA(Leu) + 34 Lys-tRNA(Lys) + 11 Met-tRNA(Met) + 24 Phe-tRNA(Phe) + 30 Pro-tRNA(Pro) + 47 Ser-tRNA(Ser) + 38 Thr-tRNA(Thr) + 3 Trp-tRNA(Trp) + 24 Tyr-tRNA(Tyr) + 40 Val-tRNA(Val) -> 2238 H+ + 2238 phosphate + 1119 ADP + 1119 GDP + 36 tRNA(Ala) + 14 tRNA(Arg) + 29 tRNA(Asn) + 24 tRNA(Asp) + 12 tRNA(Cys) + 30 tRNA(Gln) + 33 tRNA(Glu) + 26 tRNA(Gly) + 12 tRNA(His) + 34 tRNA(Ile) + 58 tRNA(Leu) + 34 tRNA(Lys) + 11 tRNA(Met) + 24 tRNA(Phe) + 30 tRNA(Pro) + 47 tRNA(Ser) + 38 tRNA(Thr) + 3 tRNA(Trp) + 24 tRNA(Tyr) + 40 tRNA(Val) + YMR296C_peptide | cytoplasm | - | - | -
r_YMR298W_peptide_translation | 606 H2O + 303 ATP + 303 GTP + 7 Ala-tRNA(Ala) + 6 Arg-tRNA(Arg) + 5 Asn-tRNA(Asn) + 8 Asp-tRNA(Asp) + 5 Cys-tRNA(Cys) + 3 Gln-tRNA(Gln) + 11 Glu-tRNA(Glu) + 8 Gly-tRNA(Gly) + 5 His-tRNA(His) + 14 Ile-tRNA(Ile) + 8 Leu-tRNA(Leu) + 11 Lys-tRNA(Lys) + 3 Met-tRNA(Met) + 6 Phe-tRNA(Phe) + 12 Pro-tRNA(Pro) + 9 Ser-tRNA(Ser) + 9 Thr-tRNA(Thr) + 2 Trp-tRNA(Trp) + 10 Tyr-tRNA(Tyr) + 9 Val-tRNA(Val) -> 606 H+ + 606 phosphate + 303 ADP + 303 GDP + 7 tRNA(Ala) + 6 tRNA(Arg) + 5 tRNA(Asn) + 8 tRNA(Asp) + 5 tRNA(Cys) + 3 tRNA(Gln) + 11 tRNA(Glu) + 8 tRNA(Gly) + 5 tRNA(His) + 14 tRNA(Ile) + 8 tRNA(Leu) + 11 tRNA(Lys) + 3 tRNA(Met) + 6 tRNA(Phe) + 12 tRNA(Pro) + 9 tRNA(Ser) + 9 tRNA(Thr) + 2 tRNA(Trp) + 10 tRNA(Tyr) + 9 tRNA(Val) + YMR298W_peptide | cytoplasm | - | - | -
r_YMR300C_peptide_translation | 2046 H2O + 1023 ATP + 1023 GTP + 39 Ala-tRNA(Ala) + 31 Arg-tRNA(Arg) + 31 Asn-tRNA(Asn) + 31 Asp-tRNA(Asp) + 14 Cys-tRNA(Cys) + 12 Gln-tRNA(Gln) + 36 Glu-tRNA(Glu) + 41 Gly-tRNA(Gly) + 10 His-tRNA(His) + 32 Ile-tRNA(Ile) + 38 Leu-tRNA(Leu) + 29 Lys-tRNA(Lys) + 11 Met-tRNA(Met) + 20 Phe-tRNA(Phe) + 21 Pro-tRNA(Pro) + 28 Ser-tRNA(Ser) + 23 Thr-tRNA(Thr) + 25 Tyr-tRNA(Tyr) + 39 Val-tRNA(Val) -> 2046 H+ + 2046 phosphate + 1023 ADP + 1023 GDP + 39 tRNA(Ala) + 31 tRNA(Arg) + 31 tRNA(Asn) + 31 tRNA(Asp) + 14 tRNA(Cys) + 12 tRNA(Gln) + 36 tRNA(Glu) + 41 tRNA(Gly) + 10 tRNA(His) + 32 tRNA(Ile) + 38 tRNA(Leu) + 29 tRNA(Lys) + 11 tRNA(Met) + 20 tRNA(Phe) + 21 tRNA(Pro) + 28 tRNA(Ser) + 23 tRNA(Thr) + 25 tRNA(Tyr) + 39 tRNA(Val) + YMR300C_peptide | cytoplasm | - | - | -
r_YMR301C_peptide_translation | 2766 H2O + 1383 ATP + 1383 GTP + 49 Ala-tRNA(Ala) + 40 Arg-tRNA(Arg) + 34 Asn-tRNA(Asn) + 35 Asp-tRNA(Asp) + 4 Cys-tRNA(Cys) + 27 Gln-tRNA(Gln) + 29 Glu-tRNA(Glu) + 41 Gly-tRNA(Gly) + 11 His-tRNA(His) + 56 Ile-tRNA(Ile) + 80 Leu-tRNA(Leu) + 47 Lys-tRNA(Lys) + 16 Met-tRNA(Met) + 37 Phe-tRNA(Phe) + 23 Pro-tRNA(Pro) + 44 Ser-tRNA(Ser) + 46 Thr-tRNA(Thr) + 8 Trp-tRNA(Trp) + 16 Tyr-tRNA(Tyr) + 48 Val-tRNA(Val) -> 2766 H+ + 2766 phosphate + 1383 ADP + 1383 GDP + 49 tRNA(Ala) + 40 tRNA(Arg) + 34 tRNA(Asn) + 35 tRNA(Asp) + 4 tRNA(Cys) + 27 tRNA(Gln) + 29 tRNA(Glu) + 41 tRNA(Gly) + 11 tRNA(His) + 56 tRNA(Ile) + 80 tRNA(Leu) + 47 tRNA(Lys) + 16 tRNA(Met) + 37 tRNA(Phe) + 23 tRNA(Pro) + 44 tRNA(Ser) + 46 tRNA(Thr) + 8 tRNA(Trp) + 16 tRNA(Tyr) + 48 tRNA(Val) + YMR301C_peptide | cytoplasm | - | - | -
r_YMR303C_peptide_translation | 1398 H2O + 699 ATP + 699 GTP + 37 Ala-tRNA(Ala) + 8 Arg-tRNA(Arg) + 13 Asn-tRNA(Asn) + 15 Asp-tRNA(Asp) + 8 Cys-tRNA(Cys) + 6 Gln-tRNA(Gln) + 21 Glu-tRNA(Glu) + 42 Gly-tRNA(Gly) + 11 His-tRNA(His) + 22 Ile-tRNA(Ile) + 25 Leu-tRNA(Leu) + 24 Lys-tRNA(Lys) + 6 Met-tRNA(Met) + 8 Phe-tRNA(Phe) + 15 Pro-tRNA(Pro) + 24 Ser-tRNA(Ser) + 14 Thr-tRNA(Thr) + 5 Trp-tRNA(Trp) + 13 Tyr-tRNA(Tyr) + 32 Val-tRNA(Val) -> 1398 H+ + 1398 phosphate + 699 ADP + 699 GDP + 37 tRNA(Ala) + 8 tRNA(Arg) + 13 tRNA(Asn) + 15 tRNA(Asp) + 8 tRNA(Cys) + 6 tRNA(Gln) + 21 tRNA(Glu) + 42 tRNA(Gly) + 11 tRNA(His) + 22 tRNA(Ile) + 25 tRNA(Leu) + 24 tRNA(Lys) + 6 tRNA(Met) + 8 tRNA(Phe) + 15 tRNA(Pro) + 24 tRNA(Ser) + 14 tRNA(Thr) + 5 tRNA(Trp) + 13 tRNA(Tyr) + 32 tRNA(Val) + YMR303C_peptide | cytoplasm | - | - | -
r_YMR306W_peptide_translation | 7146 H2O + 3573 ATP + 3573 GTP + 92 Ala-tRNA(Ala) + 82 Arg-tRNA(Arg) + 80 Asn-tRNA(Asn) + 70 Asp-tRNA(Asp) + 26 Cys-tRNA(Cys) + 61 Gln-tRNA(Gln) + 103 Glu-tRNA(Glu) + 89 Gly-tRNA(Gly) + 38 His-tRNA(His) + 132 Ile-tRNA(Ile) + 206 Leu-tRNA(Leu) + 100 Lys-tRNA(Lys) + 44 Met-tRNA(Met) + 154 Phe-tRNA(Phe) + 75 Pro-tRNA(Pro) + 133 Ser-tRNA(Ser) + 96 Thr-tRNA(Thr) + 39 Trp-tRNA(Trp) + 81 Tyr-tRNA(Tyr) + 85 Val-tRNA(Val) -> 7146 H+ + 7146 phosphate + 3573 ADP + 3573 GDP + 92 tRNA(Ala) + 82 tRNA(Arg) + 80 tRNA(Asn) + 70 tRNA(Asp) + 26 tRNA(Cys) + 61 tRNA(Gln) + 103 tRNA(Glu) + 89 tRNA(Gly) + 38 tRNA(His) + 132 tRNA(Ile) + 206 tRNA(Leu) + 100 tRNA(Lys) + 44 tRNA(Met) + 154 tRNA(Phe) + 75 tRNA(Pro) + 133 tRNA(Ser) + 96 tRNA(Thr) + 39 tRNA(Trp) + 81 tRNA(Tyr) + 85 tRNA(Val) + YMR306W_peptide | cytoplasm | - | - | -
r_YMR313C_peptide_translation | 2574 H2O + 1287 ATP + 1287 GTP + 26 Ala-tRNA(Ala) + 30 Arg-tRNA(Arg) + 43 Asn-tRNA(Asn) + 24 Asp-tRNA(Asp) + 12 Cys-tRNA(Cys) + 22 Gln-tRNA(Gln) + 41 Glu-tRNA(Glu) + 27 Gly-tRNA(Gly) + 12 His-tRNA(His) + 54 Ile-tRNA(Ile) + 80 Leu-tRNA(Leu) + 43 Lys-tRNA(Lys) + 15 Met-tRNA(Met) + 27 Phe-tRNA(Phe) + 32 Pro-tRNA(Pro) + 43 Ser-tRNA(Ser) + 39 Thr-tRNA(Thr) + 7 Trp-tRNA(Trp) + 27 Tyr-tRNA(Tyr) + 39 Val-tRNA(Val) -> 2574 H+ + 2574 phosphate + 1287 ADP + 1287 GDP + 26 tRNA(Ala) + 30 tRNA(Arg) + 43 tRNA(Asn) + 24 tRNA(Asp) + 12 tRNA(Cys) + 22 tRNA(Gln) + 41 tRNA(Glu) + 27 tRNA(Gly) + 12 tRNA(His) + 54 tRNA(Ile) + 80 tRNA(Leu) + 43 tRNA(Lys) + 15 tRNA(Met) + 27 tRNA(Phe) + 32 tRNA(Pro) + 43 tRNA(Ser) + 39 tRNA(Thr) + 7 tRNA(Trp) + 27 tRNA(Tyr) + 39 tRNA(Val) + YMR313C_peptide | cytoplasm | - | - | -
r_YMR318C_peptide_translation | 1446 H2O + 723 ATP + 723 GTP + 19 Ala-tRNA(Ala) + 11 Arg-tRNA(Arg) + 10 Asn-tRNA(Asn) + 20 Asp-tRNA(Asp) + 10 Cys-tRNA(Cys) + 7 Gln-tRNA(Gln) + 25 Glu-tRNA(Glu) + 38 Gly-tRNA(Gly) + 11 His-tRNA(His) + 24 Ile-tRNA(Ile) + 24 Leu-tRNA(Leu) + 30 Lys-tRNA(Lys) + 12 Met-tRNA(Met) + 11 Phe-tRNA(Phe) + 18 Pro-tRNA(Pro) + 26 Ser-tRNA(Ser) + 12 Thr-tRNA(Thr) + 4 Trp-tRNA(Trp) + 17 Tyr-tRNA(Tyr) + 32 Val-tRNA(Val) -> 1446 H+ + 1446 phosphate + 723 ADP + 723 GDP + 19 tRNA(Ala) + 11 tRNA(Arg) + 10 tRNA(Asn) + 20 tRNA(Asp) + 10 tRNA(Cys) + 7 tRNA(Gln) + 25 tRNA(Glu) + 38 tRNA(Gly) + 11 tRNA(His) + 24 tRNA(Ile) + 24 tRNA(Leu) + 30 tRNA(Lys) + 12 tRNA(Met) + 11 tRNA(Phe) + 18 tRNA(Pro) + 26 tRNA(Ser) + 12 tRNA(Thr) + 4 tRNA(Trp) + 17 tRNA(Tyr) + 32 tRNA(Val) + YMR318C_peptide | cytoplasm | - | - | -
r_YMR319C_peptide_translation | 2214 H2O + 1107 ATP + 1107 GTP + 31 Ala-tRNA(Ala) + 30 Arg-tRNA(Arg) + 24 Asn-tRNA(Asn) + 32 Asp-tRNA(Asp) + 9 Cys-tRNA(Cys) + 17 Gln-tRNA(Gln) + 35 Glu-tRNA(Glu) + 38 Gly-tRNA(Gly) + 10 His-tRNA(His) + 53 Ile-tRNA(Ile) + 41 Leu-tRNA(Leu) + 23 Lys-tRNA(Lys) + 14 Met-tRNA(Met) + 28 Phe-tRNA(Phe) + 19 Pro-tRNA(Pro) + 34 Ser-tRNA(Ser) + 36 Thr-tRNA(Thr) + 16 Trp-tRNA(Trp) + 19 Tyr-tRNA(Tyr) + 44 Val-tRNA(Val) -> 2214 H+ + 2214 phosphate + 1107 ADP + 1107 GDP + 31 tRNA(Ala) + 30 tRNA(Arg) + 24 tRNA(Asn) + 32 tRNA(Asp) + 9 tRNA(Cys) + 17 tRNA(Gln) + 35 tRNA(Glu) + 38 tRNA(Gly) + 10 tRNA(His) + 53 tRNA(Ile) + 41 tRNA(Leu) + 23 tRNA(Lys) + 14 tRNA(Met) + 28 tRNA(Phe) + 19 tRNA(Pro) + 34 tRNA(Ser) + 36 tRNA(Thr) + 16 tRNA(Trp) + 19 tRNA(Tyr) + 44 tRNA(Val) + YMR319C_peptide | cytoplasm | - | - | -
r_YMR322C_peptide_translation | 954 H2O + 477 ATP + 477 GTP + 23 Ala-tRNA(Ala) + 9 Arg-tRNA(Arg) + 12 Asn-tRNA(Asn) + 15 Asp-tRNA(Asp) + Cys-tRNA(Cys) + Gln-tRNA(Gln) + 12 Glu-tRNA(Glu) + 21 Gly-tRNA(Gly) + 6 His-tRNA(His) + 19 Ile-tRNA(Ile) + 18 Leu-tRNA(Leu) + 19 Lys-tRNA(Lys) + 3 Met-tRNA(Met) + 15 Phe-tRNA(Phe) + 9 Pro-tRNA(Pro) + 15 Ser-tRNA(Ser) + 16 Thr-tRNA(Thr) + 2 Trp-tRNA(Trp) + 10 Tyr-tRNA(Tyr) + 12 Val-tRNA(Val) -> 954 H+ + 954 phosphate + 477 ADP + 477 GDP + 23 tRNA(Ala) + 9 tRNA(Arg) + 12 tRNA(Asn) + 15 tRNA(Asp) + tRNA(Cys) + tRNA(Gln) + 12 tRNA(Glu) + 21 tRNA(Gly) + 6 tRNA(His) + 19 tRNA(Ile) + 18 tRNA(Leu) + 19 tRNA(Lys) + 3 tRNA(Met) + 15 tRNA(Phe) + 9 tRNA(Pro) + 15 tRNA(Ser) + 16 tRNA(Thr) + 2 tRNA(Trp) + 10 tRNA(Tyr) + 12 tRNA(Val) + YMR322C_peptide | cytoplasm | - | - | -
r_YMR323W_peptide_translation | 1754 H2O + 877 ATP + 877 GTP + 46 Ala-tRNA(Ala) + 17 Arg-tRNA(Arg) + 21 Asn-tRNA(Asn) + 27 Asp-tRNA(Asp) + 7 Cys-tRNA(Cys) + 11 Gln-tRNA(Gln) + 30 Glu-tRNA(Glu) + 38 Gly-tRNA(Gly) + 10 His-tRNA(His) + 33 Ile-tRNA(Ile) + 37 Leu-tRNA(Leu) + 26 Lys-tRNA(Lys) + 9 Met-tRNA(Met) + 12 Phe-tRNA(Phe) + 16 Pro-tRNA(Pro) + 32 Ser-tRNA(Ser) + 19 Thr-tRNA(Thr) + 5 Trp-tRNA(Trp) + 14 Tyr-tRNA(Tyr) + 28 Val-tRNA(Val) -> 1754 H+ + 1754 phosphate + 877 ADP + 877 GDP + 46 tRNA(Ala) + 17 tRNA(Arg) + 21 tRNA(Asn) + 27 tRNA(Asp) + 7 tRNA(Cys) + 11 tRNA(Gln) + 30 tRNA(Glu) + 38 tRNA(Gly) + 10 tRNA(His) + 33 tRNA(Ile) + 37 tRNA(Leu) + 26 tRNA(Lys) + 9 tRNA(Met) + 12 tRNA(Phe) + 16 tRNA(Pro) + 32 tRNA(Ser) + 19 tRNA(Thr) + 5 tRNA(Trp) + 14 tRNA(Tyr) + 28 tRNA(Val) + YMR323W_peptide | cytoplasm | - | - | -
r_YNL003C_peptide_translation | 1142 H2O + 571 ATP + 571 GTP + 24 Ala-tRNA(Ala) + 14 Arg-tRNA(Arg) + 8 Asn-tRNA(Asn) + 6 Asp-tRNA(Asp) + 4 Cys-tRNA(Cys) + 10 Gln-tRNA(Gln) + 11 Glu-tRNA(Glu) + 27 Gly-tRNA(Gly) + 3 His-tRNA(His) + 20 Ile-tRNA(Ile) + 25 Leu-tRNA(Leu) + 16 Lys-tRNA(Lys) + 9 Met-tRNA(Met) + 15 Phe-tRNA(Phe) + 11 Pro-tRNA(Pro) + 28 Ser-tRNA(Ser) + 24 Thr-tRNA(Thr) + 5 Trp-tRNA(Trp) + 11 Tyr-tRNA(Tyr) + 14 Val-tRNA(Val) -> 1142 H+ + 1142 phosphate + 571 ADP + 571 GDP + 24 tRNA(Ala) + 14 tRNA(Arg) + 8 tRNA(Asn) + 6 tRNA(Asp) + 4 tRNA(Cys) + 10 tRNA(Gln) + 11 tRNA(Glu) + 27 tRNA(Gly) + 3 tRNA(His) + 20 tRNA(Ile) + 25 tRNA(Leu) + 16 tRNA(Lys) + 9 tRNA(Met) + 15 tRNA(Phe) + 11 tRNA(Pro) + 28 tRNA(Ser) + 24 tRNA(Thr) + 5 tRNA(Trp) + 11 tRNA(Tyr) + 14 tRNA(Val) + YNL003C_peptide | cytoplasm | - | - | -
r_YNL009W_peptide_translation | 1686 H2O + 843 ATP + 843 GTP + 24 Ala-tRNA(Ala) + 19 Arg-tRNA(Arg) + 18 Asn-tRNA(Asn) + 31 Asp-tRNA(Asp) + 2 Cys-tRNA(Cys) + 15 Gln-tRNA(Gln) + 24 Glu-tRNA(Glu) + 27 Gly-tRNA(Gly) + 7 His-tRNA(His) + 36 Ile-tRNA(Ile) + 35 Leu-tRNA(Leu) + 47 Lys-tRNA(Lys) + 16 Met-tRNA(Met) + 21 Phe-tRNA(Phe) + 12 Pro-tRNA(Pro) + 22 Ser-tRNA(Ser) + 29 Thr-tRNA(Thr) + 4 Trp-tRNA(Trp) + 12 Tyr-tRNA(Tyr) + 20 Val-tRNA(Val) -> 1686 H+ + 1686 phosphate + 843 ADP + 843 GDP + 24 tRNA(Ala) + 19 tRNA(Arg) + 18 tRNA(Asn) + 31 tRNA(Asp) + 2 tRNA(Cys) + 15 tRNA(Gln) + 24 tRNA(Glu) + 27 tRNA(Gly) + 7 tRNA(His) + 36 tRNA(Ile) + 35 tRNA(Leu) + 47 tRNA(Lys) + 16 tRNA(Met) + 21 tRNA(Phe) + 12 tRNA(Pro) + 22 tRNA(Ser) + 29 tRNA(Thr) + 4 tRNA(Trp) + 12 tRNA(Tyr) + 20 tRNA(Val) + YNL009W_peptide | cytoplasm | - | - | -
r_YNL029C_peptide_translation | 2094 H2O + 1047 ATP + 1047 GTP + 20 Ala-tRNA(Ala) + 27 Arg-tRNA(Arg) + 33 Asn-tRNA(Asn) + 38 Asp-tRNA(Asp) + 13 Cys-tRNA(Cys) + 16 Gln-tRNA(Gln) + 40 Glu-tRNA(Glu) + 27 Gly-tRNA(Gly) + 17 His-tRNA(His) + 36 Ile-tRNA(Ile) + 42 Leu-tRNA(Leu) + 33 Lys-tRNA(Lys) + 12 Met-tRNA(Met) + 41 Phe-tRNA(Phe) + 16 Pro-tRNA(Pro) + 29 Ser-tRNA(Ser) + 21 Thr-tRNA(Thr) + 11 Trp-tRNA(Trp) + 26 Tyr-tRNA(Tyr) + 25 Val-tRNA(Val) -> 2094 H+ + 2094 phosphate + 1047 ADP + 1047 GDP + 20 tRNA(Ala) + 27 tRNA(Arg) + 33 tRNA(Asn) + 38 tRNA(Asp) + 13 tRNA(Cys) + 16 tRNA(Gln) + 40 tRNA(Glu) + 27 tRNA(Gly) + 17 tRNA(His) + 36 tRNA(Ile) + 42 tRNA(Leu) + 33 tRNA(Lys) + 12 tRNA(Met) + 41 tRNA(Phe) + 16 tRNA(Pro) + 29 tRNA(Ser) + 21 tRNA(Thr) + 11 tRNA(Trp) + 26 tRNA(Tyr) + 25 tRNA(Val) + YNL029C_peptide | cytoplasm | - | - | -
r_YNL036W_peptide_translation | 890 H2O + 445 ATP + 445 GTP + 11 Ala-tRNA(Ala) + 5 Arg-tRNA(Arg) + 19 Asn-tRNA(Asn) + 9 Asp-tRNA(Asp) + 9 Cys-tRNA(Cys) + 12 Gln-tRNA(Gln) + 12 Glu-tRNA(Glu) + 10 Gly-tRNA(Gly) + 10 His-tRNA(His) + 14 Ile-tRNA(Ile) + 23 Leu-tRNA(Leu) + 14 Lys-tRNA(Lys) + 4 Met-tRNA(Met) + 6 Phe-tRNA(Phe) + 7 Pro-tRNA(Pro) + 16 Ser-tRNA(Ser) + 18 Thr-tRNA(Thr) + 2 Trp-tRNA(Trp) + 8 Tyr-tRNA(Tyr) + 13 Val-tRNA(Val) -> 890 H+ + 890 phosphate + 445 ADP + 445 GDP + 11 tRNA(Ala) + 5 tRNA(Arg) + 19 tRNA(Asn) + 9 tRNA(Asp) + 9 tRNA(Cys) + 12 tRNA(Gln) + 12 tRNA(Glu) + 10 tRNA(Gly) + 10 tRNA(His) + 14 tRNA(Ile) + 23 tRNA(Leu) + 14 tRNA(Lys) + 4 tRNA(Met) + 6 tRNA(Phe) + 7 tRNA(Pro) + 16 tRNA(Ser) + 18 tRNA(Thr) + 2 tRNA(Trp) + 8 tRNA(Tyr) + 13 tRNA(Val) + YNL036W_peptide | cytoplasm | - | - | -
r_YNL037C_peptide_translation | 1446 H2O + 723 ATP + 723 GTP + 29 Ala-tRNA(Ala) + 18 Arg-tRNA(Arg) + 19 Asn-tRNA(Asn) + 18 Asp-tRNA(Asp) + 8 Gln-tRNA(Gln) + 22 Glu-tRNA(Glu) + 32 Gly-tRNA(Gly) + 10 His-tRNA(His) + 32 Ile-tRNA(Ile) + 28 Leu-tRNA(Leu) + 26 Lys-tRNA(Lys) + 9 Met-tRNA(Met) + 12 Phe-tRNA(Phe) + 13 Pro-tRNA(Pro) + 20 Ser-tRNA(Ser) + 30 Thr-tRNA(Thr) + 2 Trp-tRNA(Trp) + 8 Tyr-tRNA(Tyr) + 25 Val-tRNA(Val) -> 1446 H+ + 1446 phosphate + 723 ADP + 723 GDP + 29 tRNA(Ala) + 18 tRNA(Arg) + 19 tRNA(Asn) + 18 tRNA(Asp) + 8 tRNA(Gln) + 22 tRNA(Glu) + 32 tRNA(Gly) + 10 tRNA(His) + 32 tRNA(Ile) + 28 tRNA(Leu) + 26 tRNA(Lys) + 9 tRNA(Met) + 12 tRNA(Phe) + 13 tRNA(Pro) + 20 tRNA(Ser) + 30 tRNA(Thr) + 2 tRNA(Trp) + 8 tRNA(Tyr) + 25 tRNA(Val) + YNL037C_peptide | cytoplasm | - | - | -
r_YNL038W_peptide_translation | 922 H2O + 461 ATP + 461 GTP + 4 Ala-tRNA(Ala) + 18 Arg-tRNA(Arg) + 13 Asn-tRNA(Asn) + 6 Asp-tRNA(Asp) + 2 Cys-tRNA(Cys) + 10 Gln-tRNA(Gln) + 13 Glu-tRNA(Glu) + 11 Gly-tRNA(Gly) + 2 His-tRNA(His) + 28 Ile-tRNA(Ile) + 24 Leu-tRNA(Leu) + 18 Lys-tRNA(Lys) + 5 Met-tRNA(Met) + 18 Phe-tRNA(Phe) + 7 Pro-tRNA(Pro) + 16 Ser-tRNA(Ser) + 9 Thr-tRNA(Thr) + Trp-tRNA(Trp) + 7 Tyr-tRNA(Tyr) + 18 Val-tRNA(Val) -> 922 H+ + 922 phosphate + 461 ADP + 461 GDP + 4 tRNA(Ala) + 18 tRNA(Arg) + 13 tRNA(Asn) + 6 tRNA(Asp) + 2 tRNA(Cys) + 10 tRNA(Gln) + 13 tRNA(Glu) + 11 tRNA(Gly) + 2 tRNA(His) + 28 tRNA(Ile) + 24 tRNA(Leu) + 18 tRNA(Lys) + 5 tRNA(Met) + 18 tRNA(Phe) + 7 tRNA(Pro) + 16 tRNA(Ser) + 9 tRNA(Thr) + tRNA(Trp) + 7 tRNA(Tyr) + 18 tRNA(Val) + YNL038W_peptide | cytoplasm | - | - | -
r_YNL045W_peptide_translation | 2690 H2O + 1345 ATP + 1345 GTP + 35 Ala-tRNA(Ala) + 29 Arg-tRNA(Arg) + 33 Asn-tRNA(Asn) + 46 Asp-tRNA(Asp) + 6 Cys-tRNA(Cys) + 25 Gln-tRNA(Gln) + 39 Glu-tRNA(Glu) + 28 Gly-tRNA(Gly) + 21 His-tRNA(His) + 42 Ile-tRNA(Ile) + 66 Leu-tRNA(Leu) + 46 Lys-tRNA(Lys) + 10 Met-tRNA(Met) + 47 Phe-tRNA(Phe) + 34 Pro-tRNA(Pro) + 53 Ser-tRNA(Ser) + 42 Thr-tRNA(Thr) + 13 Trp-tRNA(Trp) + 23 Tyr-tRNA(Tyr) + 34 Val-tRNA(Val) -> 2690 H+ + 2690 phosphate + 1345 ADP + 1345 GDP + 35 tRNA(Ala) + 29 tRNA(Arg) + 33 tRNA(Asn) + 46 tRNA(Asp) + 6 tRNA(Cys) + 25 tRNA(Gln) + 39 tRNA(Glu) + 28 tRNA(Gly) + 21 tRNA(His) + 42 tRNA(Ile) + 66 tRNA(Leu) + 46 tRNA(Lys) + 10 tRNA(Met) + 47 tRNA(Phe) + 34 tRNA(Pro) + 53 tRNA(Ser) + 42 tRNA(Thr) + 13 tRNA(Trp) + 23 tRNA(Tyr) + 34 tRNA(Val) + YNL045W_peptide | cytoplasm | - | - | -
r_YNL048W_peptide_translation | 2198 H2O + 1099 ATP + 1099 GTP + 24 Ala-tRNA(Ala) + 16 Arg-tRNA(Arg) + 32 Asn-tRNA(Asn) + 30 Asp-tRNA(Asp) + 7 Cys-tRNA(Cys) + 16 Gln-tRNA(Gln) + 26 Glu-tRNA(Glu) + 30 Gly-tRNA(Gly) + 9 His-tRNA(His) + 47 Ile-tRNA(Ile) + 50 Leu-tRNA(Leu) + 53 Lys-tRNA(Lys) + 12 Met-tRNA(Met) + 34 Phe-tRNA(Phe) + 27 Pro-tRNA(Pro) + 39 Ser-tRNA(Ser) + 24 Thr-tRNA(Thr) + 15 Trp-tRNA(Trp) + 24 Tyr-tRNA(Tyr) + 34 Val-tRNA(Val) -> 2198 H+ + 2198 phosphate + 1099 ADP + 1099 GDP + 24 tRNA(Ala) + 16 tRNA(Arg) + 32 tRNA(Asn) + 30 tRNA(Asp) + 7 tRNA(Cys) + 16 tRNA(Gln) + 26 tRNA(Glu) + 30 tRNA(Gly) + 9 tRNA(His) + 47 tRNA(Ile) + 50 tRNA(Leu) + 53 tRNA(Lys) + 12 tRNA(Met) + 34 tRNA(Phe) + 27 tRNA(Pro) + 39 tRNA(Ser) + 24 tRNA(Thr) + 15 tRNA(Trp) + 24 tRNA(Tyr) + 34 tRNA(Val) + YNL048W_peptide | cytoplasm | - | - | -
r_YNL052W_peptide_translation | 618 H2O + 309 ATP + 309 GTP + 14 Ala-tRNA(Ala) + 9 Arg-tRNA(Arg) + 7 Asn-tRNA(Asn) + 5 Asp-tRNA(Asp) + 11 Gln-tRNA(Gln) + 8 Glu-tRNA(Glu) + 12 Gly-tRNA(Gly) + His-tRNA(His) + 4 Ile-tRNA(Ile) + 13 Leu-tRNA(Leu) + 11 Lys-tRNA(Lys) + 6 Met-tRNA(Met) + 5 Phe-tRNA(Phe) + 6 Pro-tRNA(Pro) + 15 Ser-tRNA(Ser) + 7 Thr-tRNA(Thr) + 6 Trp-tRNA(Trp) + 4 Tyr-tRNA(Tyr) + 10 Val-tRNA(Val) -> 618 H+ + 618 phosphate + 309 ADP + 309 GDP + 14 tRNA(Ala) + 9 tRNA(Arg) + 7 tRNA(Asn) + 5 tRNA(Asp) + 11 tRNA(Gln) + 8 tRNA(Glu) + 12 tRNA(Gly) + tRNA(His) + 4 tRNA(Ile) + 13 tRNA(Leu) + 11 tRNA(Lys) + 6 tRNA(Met) + 5 tRNA(Phe) + 6 tRNA(Pro) + 15 tRNA(Ser) + 7 tRNA(Thr) + 6 tRNA(Trp) + 4 tRNA(Tyr) + 10 tRNA(Val) + YNL052W_peptide | cytoplasm | - | - | -
r_YNL065W_peptide_translation | 2350 H2O + 1175 ATP + 1175 GTP + 33 Ala-tRNA(Ala) + 25 Arg-tRNA(Arg) + 20 Asn-tRNA(Asn) + 23 Asp-tRNA(Asp) + 15 Cys-tRNA(Cys) + 17 Gln-tRNA(Gln) + 20 Glu-tRNA(Glu) + 46 Gly-tRNA(Gly) + 7 His-tRNA(His) + 48 Ile-tRNA(Ile) + 64 Leu-tRNA(Leu) + 32 Lys-tRNA(Lys) + 19 Met-tRNA(Met) + 38 Phe-tRNA(Phe) + 25 Pro-tRNA(Pro) + 51 Ser-tRNA(Ser) + 42 Thr-tRNA(Thr) + 10 Trp-tRNA(Trp) + 21 Tyr-tRNA(Tyr) + 31 Val-tRNA(Val) -> 2350 H+ + 2350 phosphate + 1175 ADP + 1175 GDP + 33 tRNA(Ala) + 25 tRNA(Arg) + 20 tRNA(Asn) + 23 tRNA(Asp) + 15 tRNA(Cys) + 17 tRNA(Gln) + 20 tRNA(Glu) + 46 tRNA(Gly) + 7 tRNA(His) + 48 tRNA(Ile) + 64 tRNA(Leu) + 32 tRNA(Lys) + 19 tRNA(Met) + 38 tRNA(Phe) + 25 tRNA(Pro) + 51 tRNA(Ser) + 42 tRNA(Thr) + 10 tRNA(Trp) + 21 tRNA(Tyr) + 31 tRNA(Val) + YNL065W_peptide | cytoplasm | - | - | -
r_YNL071W_peptide_translation | 1934 H2O + 967 ATP + 967 GTP + 55 Ala-tRNA(Ala) + 18 Arg-tRNA(Arg) + 20 Asn-tRNA(Asn) + 22 Asp-tRNA(Asp) + 3 Cys-tRNA(Cys) + 18 Gln-tRNA(Gln) + 34 Glu-tRNA(Glu) + 25 Gly-tRNA(Gly) + 3 His-tRNA(His) + 36 Ile-tRNA(Ile) + 34 Leu-tRNA(Leu) + 39 Lys-tRNA(Lys) + 11 Met-tRNA(Met) + 13 Phe-tRNA(Phe) + 29 Pro-tRNA(Pro) + 46 Ser-tRNA(Ser) + 36 Thr-tRNA(Thr) + 2 Trp-tRNA(Trp) + 9 Tyr-tRNA(Tyr) + 30 Val-tRNA(Val) -> 1934 H+ + 1934 phosphate + 967 ADP + 967 GDP + 55 tRNA(Ala) + 18 tRNA(Arg) + 20 tRNA(Asn) + 22 tRNA(Asp) + 3 tRNA(Cys) + 18 tRNA(Gln) + 34 tRNA(Glu) + 25 tRNA(Gly) + 3 tRNA(His) + 36 tRNA(Ile) + 34 tRNA(Leu) + 39 tRNA(Lys) + 11 tRNA(Met) + 13 tRNA(Phe) + 29 tRNA(Pro) + 46 tRNA(Ser) + 36 tRNA(Thr) + 2 tRNA(Trp) + 9 tRNA(Tyr) + 30 tRNA(Val) + YNL071W_peptide | cytoplasm | - | - | -
r_YNL073W_peptide_translation | 2310 H2O + 1155 ATP + 1155 GTP + 21 Ala-tRNA(Ala) + 30 Arg-tRNA(Arg) + 35 Asn-tRNA(Asn) + 31 Asp-tRNA(Asp) + 9 Cys-tRNA(Cys) + 27 Gln-tRNA(Gln) + 35 Glu-tRNA(Glu) + 28 Gly-tRNA(Gly) + 9 His-tRNA(His) + 36 Ile-tRNA(Ile) + 72 Leu-tRNA(Leu) + 48 Lys-tRNA(Lys) + 13 Met-tRNA(Met) + 30 Phe-tRNA(Phe) + 27 Pro-tRNA(Pro) + 44 Ser-tRNA(Ser) + 29 Thr-tRNA(Thr) + 4 Trp-tRNA(Trp) + 20 Tyr-tRNA(Tyr) + 29 Val-tRNA(Val) -> 2310 H+ + 2310 phosphate + 1155 ADP + 1155 GDP + 21 tRNA(Ala) + 30 tRNA(Arg) + 35 tRNA(Asn) + 31 tRNA(Asp) + 9 tRNA(Cys) + 27 tRNA(Gln) + 35 tRNA(Glu) + 28 tRNA(Gly) + 9 tRNA(His) + 36 tRNA(Ile) + 72 tRNA(Leu) + 48 tRNA(Lys) + 13 tRNA(Met) + 30 tRNA(Phe) + 27 tRNA(Pro) + 44 tRNA(Ser) + 29 tRNA(Thr) + 4 tRNA(Trp) + 20 tRNA(Tyr) + 29 tRNA(Val) + YNL073W_peptide | cytoplasm | - | - | -
r_YNL092W_peptide_translation | 1606 H2O + 803 ATP + 803 GTP + 20 Ala-tRNA(Ala) + 17 Arg-tRNA(Arg) + 26 Asn-tRNA(Asn) + 21 Asp-tRNA(Asp) + 11 Cys-tRNA(Cys) + 12 Gln-tRNA(Gln) + 26 Glu-tRNA(Glu) + 26 Gly-tRNA(Gly) + 9 His-tRNA(His) + 31 Ile-tRNA(Ile) + 36 Leu-tRNA(Leu) + 22 Lys-tRNA(Lys) + 13 Met-tRNA(Met) + 17 Phe-tRNA(Phe) + 17 Pro-tRNA(Pro) + 36 Ser-tRNA(Ser) + 15 Thr-tRNA(Thr) + 6 Trp-tRNA(Trp) + 22 Tyr-tRNA(Tyr) + 18 Val-tRNA(Val) -> 1606 H+ + 1606 phosphate + 803 ADP + 803 GDP + 20 tRNA(Ala) + 17 tRNA(Arg) + 26 tRNA(Asn) + 21 tRNA(Asp) + 11 tRNA(Cys) + 12 tRNA(Gln) + 26 tRNA(Glu) + 26 tRNA(Gly) + 9 tRNA(His) + 31 tRNA(Ile) + 36 tRNA(Leu) + 22 tRNA(Lys) + 13 tRNA(Met) + 17 tRNA(Phe) + 17 tRNA(Pro) + 36 tRNA(Ser) + 15 tRNA(Thr) + 6 tRNA(Trp) + 22 tRNA(Tyr) + 18 tRNA(Val) + YNL092W_peptide | cytoplasm | - | - | -
r_YNL101W_peptide_translation | 2858 H2O + 1429 ATP + 1429 GTP + 35 Ala-tRNA(Ala) + 34 Arg-tRNA(Arg) + 43 Asn-tRNA(Asn) + 33 Asp-tRNA(Asp) + 4 Cys-tRNA(Cys) + 16 Gln-tRNA(Gln) + 22 Glu-tRNA(Glu) + 42 Gly-tRNA(Gly) + 15 His-tRNA(His) + 66 Ile-tRNA(Ile) + 75 Leu-tRNA(Leu) + 35 Lys-tRNA(Lys) + 21 Met-tRNA(Met) + 54 Phe-tRNA(Phe) + 35 Pro-tRNA(Pro) + 75 Ser-tRNA(Ser) + 35 Thr-tRNA(Thr) + 6 Trp-tRNA(Trp) + 22 Tyr-tRNA(Tyr) + 46 Val-tRNA(Val) -> 2858 H+ + 2858 phosphate + 1429 ADP + 1429 GDP + 35 tRNA(Ala) + 34 tRNA(Arg) + 43 tRNA(Asn) + 33 tRNA(Asp) + 4 tRNA(Cys) + 16 tRNA(Gln) + 22 tRNA(Glu) + 42 tRNA(Gly) + 15 tRNA(His) + 66 tRNA(Ile) + 75 tRNA(Leu) + 35 tRNA(Lys) + 21 tRNA(Met) + 54 tRNA(Phe) + 35 tRNA(Pro) + 75 tRNA(Ser) + 35 tRNA(Thr) + 6 tRNA(Trp) + 22 tRNA(Tyr) + 46 tRNA(Val) + YNL101W_peptide | cytoplasm | - | - | -
r_YNL104C_peptide_translation | 2482 H2O + 1241 ATP + 1241 GTP + 56 Ala-tRNA(Ala) + 33 Arg-tRNA(Arg) + 34 Asn-tRNA(Asn) + 37 Asp-tRNA(Asp) + 9 Cys-tRNA(Cys) + 22 Gln-tRNA(Gln) + 44 Glu-tRNA(Glu) + 38 Gly-tRNA(Gly) + 12 His-tRNA(His) + 35 Ile-tRNA(Ile) + 41 Leu-tRNA(Leu) + 37 Lys-tRNA(Lys) + 10 Met-tRNA(Met) + 23 Phe-tRNA(Phe) + 27 Pro-tRNA(Pro) + 55 Ser-tRNA(Ser) + 30 Thr-tRNA(Thr) + 7 Trp-tRNA(Trp) + 20 Tyr-tRNA(Tyr) + 50 Val-tRNA(Val) -> 2482 H+ + 2482 phosphate + 1241 ADP + 1241 GDP + 56 tRNA(Ala) + 33 tRNA(Arg) + 34 tRNA(Asn) + 37 tRNA(Asp) + 9 tRNA(Cys) + 22 tRNA(Gln) + 44 tRNA(Glu) + 38 tRNA(Gly) + 12 tRNA(His) + 35 tRNA(Ile) + 41 tRNA(Leu) + 37 tRNA(Lys) + 10 tRNA(Met) + 23 tRNA(Phe) + 27 tRNA(Pro) + 55 tRNA(Ser) + 30 tRNA(Thr) + 7 tRNA(Trp) + 20 tRNA(Tyr) + 50 tRNA(Val) + YNL104C_peptide | cytoplasm | - | - | -
r_YNL106C_peptide_translation | 4738 H2O + 2369 ATP + 2369 GTP + 57 Ala-tRNA(Ala) + 63 Arg-tRNA(Arg) + 63 Asn-tRNA(Asn) + 69 Asp-tRNA(Asp) + 14 Cys-tRNA(Cys) + 41 Gln-tRNA(Gln) + 71 Glu-tRNA(Glu) + 59 Gly-tRNA(Gly) + 25 His-tRNA(His) + 76 Ile-tRNA(Ile) + 105 Leu-tRNA(Leu) + 91 Lys-tRNA(Lys) + 14 Met-tRNA(Met) + 56 Phe-tRNA(Phe) + 70 Pro-tRNA(Pro) + 123 Ser-tRNA(Ser) + 75 Thr-tRNA(Thr) + 9 Trp-tRNA(Trp) + 40 Tyr-tRNA(Tyr) + 63 Val-tRNA(Val) -> 4738 H+ + 4738 phosphate + 2369 ADP + 2369 GDP + 57 tRNA(Ala) + 63 tRNA(Arg) + 63 tRNA(Asn) + 69 tRNA(Asp) + 14 tRNA(Cys) + 41 tRNA(Gln) + 71 tRNA(Glu) + 59 tRNA(Gly) + 25 tRNA(His) + 76 tRNA(Ile) + 105 tRNA(Leu) + 91 tRNA(Lys) + 14 tRNA(Met) + 56 tRNA(Phe) + 70 tRNA(Pro) + 123 tRNA(Ser) + 75 tRNA(Thr) + 9 tRNA(Trp) + 40 tRNA(Tyr) + 63 tRNA(Val) + YNL106C_peptide | cytoplasm | - | - | -
r_YNL117W_peptide_translation | 2222 H2O + 1111 ATP + 1111 GTP + 36 Ala-tRNA(Ala) + 26 Arg-tRNA(Arg) + 39 Asn-tRNA(Asn) + 31 Asp-tRNA(Asp) + 6 Cys-tRNA(Cys) + 18 Gln-tRNA(Gln) + 33 Glu-tRNA(Glu) + 30 Gly-tRNA(Gly) + 14 His-tRNA(His) + 39 Ile-tRNA(Ile) + 55 Leu-tRNA(Leu) + 36 Lys-tRNA(Lys) + 16 Met-tRNA(Met) + 21 Phe-tRNA(Phe) + 33 Pro-tRNA(Pro) + 23 Ser-tRNA(Ser) + 37 Thr-tRNA(Thr) + 8 Trp-tRNA(Trp) + 19 Tyr-tRNA(Tyr) + 35 Val-tRNA(Val) -> 2222 H+ + 2222 phosphate + 1111 ADP + 1111 GDP + 36 tRNA(Ala) + 26 tRNA(Arg) + 39 tRNA(Asn) + 31 tRNA(Asp) + 6 tRNA(Cys) + 18 tRNA(Gln) + 33 tRNA(Glu) + 30 tRNA(Gly) + 14 tRNA(His) + 39 tRNA(Ile) + 55 tRNA(Leu) + 36 tRNA(Lys) + 16 tRNA(Met) + 21 tRNA(Phe) + 33 tRNA(Pro) + 23 tRNA(Ser) + 37 tRNA(Thr) + 8 tRNA(Trp) + 19 tRNA(Tyr) + 35 tRNA(Val) + YNL117W_peptide | cytoplasm | - | - | -
r_YNL129W_peptide_translation | 966 H2O + 483 ATP + 483 GTP + 13 Ala-tRNA(Ala) + 7 Arg-tRNA(Arg) + 13 Asn-tRNA(Asn) + 25 Asp-tRNA(Asp) + 3 Cys-tRNA(Cys) + 6 Gln-tRNA(Gln) + 12 Glu-tRNA(Glu) + 9 Gly-tRNA(Gly) + 5 His-tRNA(His) + 17 Ile-tRNA(Ile) + 20 Leu-tRNA(Leu) + 28 Lys-tRNA(Lys) + 3 Met-tRNA(Met) + 14 Phe-tRNA(Phe) + 9 Pro-tRNA(Pro) + 14 Ser-tRNA(Ser) + 12 Thr-tRNA(Thr) + 4 Trp-tRNA(Trp) + 10 Tyr-tRNA(Tyr) + 17 Val-tRNA(Val) -> 966 H+ + 966 phosphate + 483 ADP + 483 GDP + 13 tRNA(Ala) + 7 tRNA(Arg) + 13 tRNA(Asn) + 25 tRNA(Asp) + 3 tRNA(Cys) + 6 tRNA(Gln) + 12 tRNA(Glu) + 9 tRNA(Gly) + 5 tRNA(His) + 17 tRNA(Ile) + 20 tRNA(Leu) + 28 tRNA(Lys) + 3 tRNA(Met) + 14 tRNA(Phe) + 9 tRNA(Pro) + 14 tRNA(Ser) + 12 tRNA(Thr) + 4 tRNA(Trp) + 10 tRNA(Tyr) + 17 tRNA(Val) + YNL129W_peptide | cytoplasm | - | - | -
r_YNL130C_peptide_translation | 1578 H2O + 789 ATP + 789 GTP + 23 Ala-tRNA(Ala) + 8 Arg-tRNA(Arg) + 11 Asn-tRNA(Asn) + 14 Asp-tRNA(Asp) + 8 Cys-tRNA(Cys) + 15 Gln-tRNA(Gln) + 10 Glu-tRNA(Glu) + 22 Gly-tRNA(Gly) + 11 His-tRNA(His) + 37 Ile-tRNA(Ile) + 41 Leu-tRNA(Leu) + 11 Lys-tRNA(Lys) + 15 Met-tRNA(Met) + 37 Phe-tRNA(Phe) + 18 Pro-tRNA(Pro) + 29 Ser-tRNA(Ser) + 29 Thr-tRNA(Thr) + 7 Trp-tRNA(Trp) + 23 Tyr-tRNA(Tyr) + 25 Val-tRNA(Val) -> 1578 H+ + 1578 phosphate + 789 ADP + 789 GDP + 23 tRNA(Ala) + 8 tRNA(Arg) + 11 tRNA(Asn) + 14 tRNA(Asp) + 8 tRNA(Cys) + 15 tRNA(Gln) + 10 tRNA(Glu) + 22 tRNA(Gly) + 11 tRNA(His) + 37 tRNA(Ile) + 41 tRNA(Leu) + 11 tRNA(Lys) + 15 tRNA(Met) + 37 tRNA(Phe) + 18 tRNA(Pro) + 29 tRNA(Ser) + 29 tRNA(Thr) + 7 tRNA(Trp) + 23 tRNA(Tyr) + 25 tRNA(Val) + YNL130C_peptide | cytoplasm | - | - | -